AGORA2 Blautia nov ERR1022424: NAD metabolism
Organism: Blautia nov ERR1022424
16 reactions and 13 genes.

1. L-aspartate oxidase, EC 1.4.3.16
   L-aspartate + H2O + O2 -> Hydrogen peroxide + Ammonium + Oxaloacetate  (cytosol)
   Genes: ERR1022424.contigs.RAST.CDS.1789 or ERR1022424.contigs.RAST.CDS.3500

2. L-aspartate oxidase, EC 1.4.3.16
   L-aspartate + Fumarate -> H+ + Iminoaspartate + Succinate  (cytosol)

3. quinolinate synthase, EC 4.1.99.-
   Dihydroxyacetone phosphate + Iminoaspartate -> 2 H2O + phosphate + quinolinate(2-)  (cytosol)
   Genes: ERR1022424.contigs.RAST.CDS.1790

4. Nicotinate-Nucleotide Diphosphorylase (Carboxylating), EC 2.4.2.19
   2 H+ + 5-Phospho-alpha-D-ribose 1-diphosphate + quinolinate(2-) -> CO2 + Nicotinate D-ribonucleotide + Diphosphate  (cytosol)
   Genes: ERR1022424.contigs.RAST.CDS.1788

5. Nicotinate-Nucleotide Adenylyltransferase, EC 2.7.7.1, 2.7.7.18
   ATP + H+ + Nicotinate D-ribonucleotide -> Deamino-NAD+ + Diphosphate  (cytosol)
   Genes: ERR1022424.contigs.RAST.CDS.4073

6. NAD synthase (nh3), EC 6.3.1.5, 6.3.5.1
   ATP + Deamino-NAD+ + Ammonium -> AMP + H+ + NAD+ + Diphosphate  (cytosol)
   Genes: ERR1022424.contigs.RAST.CDS.3185

7. NAD Synthase (Glutamine-Hydrolysing), EC 6.3.5.1
   ATP + Deamino-NAD+ + L-glutamine + H2O -> AMP + L-glutamate + H+ + NAD+ + Diphosphate  (cytosol)
   Genes: ERR1022424.contigs.RAST.CDS.3185

8. Nicotinate-nucleotide dimethylbenzimidazole phosphoribosyltransferase, EC 2.4.2.21
   5,6-Dimethylbenzimidazole + Nicotinate D-ribonucleotide -> N1-(5-Phospho-alpha-D-ribosyl)-5,6-dimethylbenzimidazole + H+ + Nicotinate  (cytosol)
   Genes: ERR1022424.contigs.RAST.CDS.3657

9. NAPRTase, EC 2.4.2.11
   H+ + Nicotinate + 5-Phospho-alpha-D-ribose 1-diphosphate -> Nicotinate D-ribonucleotide + Diphosphate  (cytosol)
   Genes: ERR1022424.contigs.RAST.CDS.1816

10. Nicotinate D-Ribonucleotide Phosphohydrolase, EC 3.1.3.-, 3.1.3.5
   H2O + Nicotinate D-ribonucleotide -> Nicotinate D-ribonucleoside + phosphate  (cytosol)
   Genes: ERR1022424.contigs.RAST.CDS.844

11. nucleotide phosphatase, EC 2.4.2.1
   H+ + Nicotinate + alpha-D-Ribose 1-phosphate <-> Nicotinate D-ribonucleoside + phosphate  (cytosol)
   Genes: ERR1022424.contigs.RAST.CDS.3964

12. L-aspartate oxidase, EC 1.4.3.16
   L-aspartate + O2 -> Hydrogen peroxide + H+ + Iminoaspartate  (cytosol)
   Genes: ERR1022424.contigs.RAST.CDS.3500 or ERR1022424.contigs.RAST.CDS.1789

13. NAD Kinase, EC 2.7.1.23
   ATP + NAD+ -> ADP + H+ + NADP+  (cytosol)
   Genes: ERR1022424.contigs.RAST.CDS.3072

14. NAD kinase (dTTP), EC 2.7.1.23
   dTTP + NAD+ -> dTDP + H+ + NADP+  (cytosol)
   Genes: ERR1022424.contigs.RAST.CDS.3072

15. Purine-Nucleoside Phosphorylase, EC 2.4.2.-, 2.4.2.1
   phosphate + N-Ribosylnicotinamide <-> H+ + Nicotinamide + alpha-D-Ribose 1-phosphate  (cytosol)
   Genes: ERR1022424.contigs.RAST.CDS.3964

16. nicotinamidase, EC 3.5.1.19
   H2O + Nicotinamide -> Nicotinate + Ammonium  (cytosol)
   Genes: ERR1022424.contigs.RAST.CDS.3919 or ERR1022424.contigs.RAST.CDS.4229